One subsystem of KBase model GCF_000014725.1, a genome-scale metabolic model of Syntrophomonas wolfei subsp. wolfei str. Goettingen G311: 19 reactions and 11 genes.
The model file names no subsystems; reactions are grouped by the subsystem or pathway that their identifiers have in BiGG, VMH, KEGG or MetaCyc, so a group may be only a fragment of its pathway.

1. ATP:cob(I)yrinic acid-a,c-diamide Cobeta-adenosyltransferase, EC 2.5.1.17
   ATP + H+ + Cob(I)yrinate diamide ⇌ Triphosphate + Adenosyl cobyrinate diamide  (cytosol)
   Genes: SWOL_RS01825
   KEGG R05220

2. ATP:cobinamide Cobeta-adenosyltransferase, EC 2.5.1.17
   ATP + H+ + Cobinamide ⇌ Triphosphate + Adenosyl cobinamide  (cytosol)
   Genes: SWOL_RS01825
   KEGG R07268

3. rxn04413, EC 2.7.1.156
   GTP + Adenosyl cobinamide → GDP + H+ + Adenosyl cobinamide phosphate  (cytosol)
   KEGG R06558

4. Adenosyl cobinamide phosphate guanyltransferase, EC 2.7.7.62
   GTP + Adenosyl cobinamide phosphate → PPi + H+ + Adenosylcobinamide-GDP  (cytosol)
   KEGG R05222

5. Adenosylcobalamin 5'-phosphate synthase, EC 2.7.8.26
   alpha-Ribazole + Adenosylcobinamide-GDP → H+ + GMP + Calomide  (cytosol)
   KEGG R05223

6. 5-aminolevulinate hydro-lyase (adding 5-aminolevulinate and cyclizing; porphobilinogen-forming), EC 4.2.1.24
   2 5-Aminolevulinate → 2 H2O + H+ + Porphobilinogen  (cytosol)
   Genes: SWOL_RS03485
   KEGG R00036

7. porphobilinogen:(4-[2-carboxyethyl]-3-[carboxymethyl]pyrrol-2-yl)methyltransferase (hydrolysing), EC 2.5.1.61, 4.3.1.8
   H2O + 4 Porphobilinogen → 4 NH3 + Hydroxymethylbilane  (cytosol)
   Genes: SWOL_RS03465
   KEGG R00084

8. Hydroxymethylbilane hydro-lyase(cyclizing), EC 4.2.1.75
   Hydroxymethylbilane ⇌ H2O + UroporphyrinogenIII  (cytosol)
   Genes: SWOL_RS03475
   KEGG R03165

9. Uroporphyrinogen-III carboxy-lyase, EC 4.1.1.37
   4 H+ + UroporphyrinogenIII → 4 CO2 + CoproporphyrinogenIII  (cytosol)
   KEGG R03197

10. Coproporphyrinogen:oxygen oxidoreductase(decarboxylating), EC 1.3.3.3
   O2 + 2 H+ + CoproporphyrinogenIII ⇌ 2 H2O + 2 CO2 + ProtoporphyrinogenIX  (cytosol)
   Genes: SWOL_RS08190
   KEGG R03220

11. (S)-4-Amino-5-oxopentanoate 4,5-aminomutase, EC 5.4.3.8
   5-Aminolevulinate ⇌ L-Glutamate1-semialdehyde  (cytosol)
   Genes: SWOL_RS03505 and SWOL_RS01075
   KEGG R02272

12. L-glutamate-semialdehyde: NADP+ oxidoreductase(L-glutamyl-tRNA(Glu)-forming), EC 1.2.1.70
   NADPH + H+ + L-Glutamyl-tRNA-Glu ⇌ NADP + L-Glutamate1-semialdehyde + tRNA-Glu  (cytosol)
   Genes: SWOL_RS03460
   KEGG R04109

13. L-Glutamate:tRNA(Glu) ligase (AMP-forming), EC 6.1.1.17, 6.1.1.24
   ATP + L-Glutamate + tRNA-Glu → PPi + AMP + H+ + L-Glutamyl-tRNA-Glu  (cytosol)
   Genes: SWOL_RS04685 and SWOL_RS12230
   KEGG R05578

14. Nicotinate-nucleotide:dimethylbenzimidazole phospho-D-ribosyltransferase, EC 2.4.2.21
   Nicotinate ribonucleotide + Dimethylbenzimidazole ⇌ H+ + Niacin + alpha-Ribazole 5'-phosphate  (cytosol)
   Genes: SWOL_RS07275
   KEGG R04148

15. alpha-ribazole 5-phosphate phosphatase, EC 3.1.3.73
   H2O + alpha-Ribazole 5'-phosphate → Phosphate + alpha-Ribazole  (cytosol)
   KEGG R04594

16. S-Adenosyl-L-methionine:uroporphyrin-III C-methyltransferase, EC 1.3.1.76
   NAD + Precorrin 2 → NADH + 2 H+ + Sirohydrochlorin  (cytosol)
   KEGG R03947

17. S-Adenosyl-L-methionine:uroporphyrin-III C-methyltransferase, EC 4.99.1.4
   Sirohydrochlorin + Fe2+ → 2 H+ + Siroheme  (cytosol)
   KEGG R02864

18. Protoporphyrinogen-IX:oxygen oxidoreductase, EC 1.3.3.4
   6 H2O + 2 Protoporphyrin → 3 O2 + 2 ProtoporphyrinogenIX  (cytosol)
   KEGG R03222

19. protoheme ferro-lyase (protoporphyrin-forming), EC 4.99.1.1
   Protoporphyrin + Fe2+ → Heme + 2 H+  (cytosol)
   KEGG R00310

Subsystem: Porphyrin and chlorophyll metabolism